A KEGG organism pathway
Organism: Listeria monocytogenes 6179 (serotype 1/2a) (Prokaryotes > Bacteria > Bacilli > Listeria)
The steps and any description are KEGG's general ones. This genome's genes are matched to them by orthology.

Reaction sequence 1:
1) L-Aspartate => Iminoaspartate. L-Aspartate + Oxygen <=> Iminoaspartate + Hydrogen peroxide (R00481, EC 1.4.3.16). Catalysed by L-aspartate oxidase: nadB (LM6179_02793).
2) Iminoaspartate => Quinolinate. Quinolinate + 2 H2O + Orthophosphate <=> Iminoaspartate + Glycerone phosphate (R04292, EC 2.5.1.72). Catalysed by quinolinate synthase: nadA (LM6179_02795).
3) Quinolinate => Nicotinate D-ribonucleotide. Nicotinate D-ribonucleotide + Diphosphate + CO2 <=> Quinolinate + 5-Phospho-alpha-D-ribose 1-diphosphate (R03348, EC 2.4.2.19). Catalysed by nicotinate-nucleotide pyrophosphorylase (carboxylating): nadC (LM6179_02794).
4) Nicotinate D-ribonucleotide <=> Deamino-NAD+. ATP + Nicotinate D-ribonucleotide <=> Diphosphate + Deamino-NAD+ (R03005, EC 2.7.7.18). Catalysed by nicotinate-nucleotide adenylyltransferase: LM6179_02234.
5) Deamino-NAD+ => NAD+. ATP + Deamino-NAD+ + Ammonia <=> AMP + Diphosphate + NAD+ (R00189, EC 6.3.1.5). Catalysed by NAD+ synthase: nadE (LM6179_01413).

Further reactions:
* Succinate semialdehyde => Succinate. Succinate semialdehyde + NAD+ + H2O <=> Succinate + NADH + H+ (R00713, EC 1.2.1.16). Catalysed by succinate-semialdehyde dehydrogenase / glutarate-semialdehyde dehydrogenase: LM6179_01229.
* Succinate semialdehyde => Succinate. Succinate semialdehyde + NADP+ + H2O <=> Succinate + NADPH + H+ (R00714, EC 1.2.1.16, 1.2.1.79). Catalysed by succinate-semialdehyde dehydrogenase / glutarate-semialdehyde dehydrogenase: LM6179_01229.
* Nicotinate D-ribonucleotide <=> Nicotinate. Nicotinate D-ribonucleotide + Diphosphate + ADP + Orthophosphate <=> Nicotinate + 5-Phospho-alpha-D-ribose 1-diphosphate + ATP + H2O + H+ (R01724, EC 6.3.4.21). Catalysed by nicotinate phosphoribosyltransferase: LM6179_01412.
* Nicotinate D-ribonucleoside <=> Nicotinate. Nicotinate D-ribonucleoside + Orthophosphate <=> Nicotinate + alpha-D-Ribose 1-phosphate + H+ (R02295, EC 2.4.2.1). Catalysed by purine-nucleoside phosphorylase: LM6179_02723; purine-nucleoside phosphorylase: deoD (LM6179_02626).
* Nicotinamide => Nicotinate. Nicotinamide + H2O <=> Nicotinate + Ammonia (R01268, EC 3.5.1.19). Catalysed by nicotinamidase/pyrazinamidase: LM6179_01628.
* Nicotinamide D-ribonucleotide <=> NAD+. ATP + Nicotinamide D-ribonucleotide <=> Diphosphate + NAD+ (R00137, EC 2.7.7.18). Catalysed by nicotinate-nucleotide adenylyltransferase: LM6179_02234.
* NAD+ => NADP+. ATP + NAD+ <=> ADP + NADP+ (R00104, EC 2.7.1.23). Catalysed by NAD+ kinase: LM6179_01284, LM6179_02337.
* NAD+ => Nicotinamide. NAD+ + Histone N6-acetyl-L-lysine + H2O <=> Nicotinamide + Histone-L-lysine + O-Acetyl-ADP-ribose + H+ (R10633, EC 2.3.1.286). Catalysed by NAD-dependent protein deacetylase/lipoamidase: LM6179_00153.
* NAD+ => Nicotinamide. NAD+ + Protein N6-acetyl-L-lysine + H2O <=> Nicotinamide + Protein lysine + O-Acetyl-ADP-ribose + H+ (R10634, EC 2.3.1.286). Catalysed by NAD-dependent protein deacetylase/lipoamidase: LM6179_00153.
* Nicotinamide-beta-riboside <=> Nicotinamide. Nicotinamide-beta-riboside + Orthophosphate <=> Nicotinamide + alpha-D-Ribose 1-phosphate (R02294, EC 2.4.2.1). Catalysed by purine-nucleoside phosphorylase: LM6179_02723; purine-nucleoside phosphorylase: deoD.

Name of this pathway: Nicotinate and nicotinamide metabolism - Listeria monocytogenes 6179 (serotype 1/2a)
KEGG pathway lmoq00760
Class: Metabolism > Metabolism of cofactors and vitamins

Modules complete in this genome:
* NAD biosynthesis, aspartate => quinolinate => NAD (M00115)
